One subsystem of Lactobacillus reuteri strain 1366 (Tjmoutinho/Lactobacillus), a genome-scale metabolic model of Limosilactobacillus reuteri: 13 reactions and 11 genes.
The model file names no subsystems; reactions are grouped by the subsystem or pathway that their identifiers have in BiGG, VMH, KEGG or MetaCyc, so a group may be only a fragment of its pathway.

- ATP + NAD ⇌ NADP + ADP + H+ in the cytosol. ATP:NAD+ 2'-phosphotransferase (EC 2.7.1.23), encoded by 1598_._291_._peg_._2053.
- H2O + 2,6-Dihydroxypseudooxynicotine ⇌ H+ + 2,6-Dihydroxypyridine + 4-Methylaminobutyrate in the cytosol. 2,6-dihydroxypseudooxynicotinehydrolase (EC 3.7.1.-, 3.7.1.19), encoded by 1598_._291_._peg_._1394.
- H2O + Nicotinate ribonucleotide → Phosphate + Nicotinate D-ribonucleoside in the cytosol. Nicotinate D-ribonucleotide phosphohydrolase (EC 3.1.3.5), encoded by 1598_._291_._peg_._1019.
- Phosphate + Nicotinate D-ribonucleoside ⇌ H+ + Niacin + Ribose 1-phosphate in the cytosol. Nicotinate D-ribonucleoside:orthophosphate ribosyltransferase (EC 2.4.2.1), encoded by 1598_._291_._peg_._501.
- PPi + Nicotinate ribonucleotide ⇌ PRPP + Niacin in the cytosol. Nicotinate D-ribonucleotide:diphosphate phosphoribosyltransferase (EC 2.4.2.11), encoded by 1598_._291_._peg_._1766 or 1598_._291_._peg_._972.
- H+ + PRPP + Quinolinate → CO2 + PPi + Nicotinate ribonucleotide in the cytosol. Nicotinate-nucleotide:pyrophosphate phosphoribosyltransferase (carboxylating) (EC 2.4.2.19), encoded by 1598_._291_._peg_._1120.
- ATP + Nicotinate ribonucleotide ⇌ PPi + Deamido-NAD in the cytosol. ATP:nicotinamide-nucleotide adenylyltransferase (EC 2.7.7.1, 2.7.7.18), encoded by 1598_._291_._peg_._564 or 1598_._291_._peg_._564.
- ATP + NH3 + Deamido-NAD → NAD + PPi + AMP + 2 H+ in the cytosol. deamido-NAD+:ammonia ligase (AMP-forming) (EC 6.3.1.5, 6.3.5.1), encoded by 1598_._291_._peg_._971.
- Phosphate + N-Ribosylnicotinamide ⇌ H+ + Nicotinamide + Ribose 1-phosphate in the cytosol. N-Ribosylnicotinamide:orthophosphate ribosyltransferase (EC 2.4.2.1), encoded by 1598_._291_._peg_._501.
- H2O + Nicotinamide → NH3 + Niacin in the cytosol. Nicotinamide amidohydrolase (EC 3.5.1.19, 3.5.1.4), encoded by 1598_._291_._peg_._1765.
- H2O + Nicotinamide ribonucleotide → Phosphate + N-Ribosylnicotinamide in the cytosol. Nicotinamide ribonucleotide phosphohydrolase (EC 3.1.3.5), encoded by 1598_._291_._peg_._1019.
- ATP + N-Ribosylnicotinamide ⇌ ADP + H+ + Nicotinamide ribonucleotide in the cytosol. ATP:N-ribosylnicotinamide 5'-phosphotransferase (EC 2.7.1.22), encoded by 1598_._291_._peg_._591.
- ATP + Nicotinamide ribonucleotide ⇌ NAD + PPi in the cytosol. ATP:nicotinamide-nucleotide adenylyltransferase (EC 2.7.7.1, 2.7.7.18), encoded by 1598_._291_._peg_._564.

Genes: 1598_._291_._peg_._1019, 1598_._291_._peg_._1120, 1598_._291_._peg_._1765, 1598_._291_._peg_._564, 1598_._291_._peg_._501, 1598_._291_._peg_._1766, 1598_._291_._peg_._972, 1598_._291_._peg_._591, 1598_._291_._peg_._2053, 1598_._291_._peg_._1394, 1598_._291_._peg_._971

Subsystem: Nicotinate and nicotinamide metabolism